Pathway: RNA polymerase - Burkholderia sp. MS455
KEGG pathway buv03020
Organism: Burkholderia sp. MS455 (Prokaryotes > Bacteria > Betaproteobacteria > Burkholderia)
Projected from a reference pathway through KEGG orthologs, so not all of it need apply to this organism.
Only part of this genome's gene assignments is listed here.
Class: Genetic Information Processing > Transcription

Genes
- rpoA (FPJ27_21345): DNA-directed RNA polymerase subunit alpha [K03040; EC 2.7.7.6]
- rpoB (FPJ27_21170): DNA-directed RNA polymerase subunit beta [K03043; EC 2.7.7.6]
- rpoC (FPJ27_21175): DNA-directed RNA polymerase subunit beta' [K03046; EC 2.7.7.6]
- FPJ27_24445: DNA-directed RNA polymerase subunit omega [K03060; EC 2.7.7.6]
